# Nucleotide metabolism - Candidatus Sodalis pierantonii
KEGG pathway pes01232
Organism: Candidatus Sodalis pierantonii (Prokaryotes > Bacteria > Enterobacteria > Sodalis)
The steps and any description are KEGG's general ones. This genome's genes are matched to them by orthology.
Class: Pathway map

Deoxyribonucleotide biosynthesis, ADP/GDP/CDP/UDP => dATP/dGTP/dCTP/dUTP (module M00053, complete in this genome)
Step 1: ADP => dADP. dADP + Thioredoxin disulfide + H2O <=> Thioredoxin + ADP (R02017, EC 1.17.4.1). Catalysed by ribonucleoside-diphosphate reductase alpha chain: nrdA (SOPEG_2810); ribonucleoside-diphosphate reductase beta chain: nrdF (SOPEG_1985), nrdB (SOPEG_2809).
Step 2: dADP <=> dATP. ATP + dADP <=> ADP + dATP (R01137, EC 2.7.4.6). Catalysed by nucleoside-diphosphate kinase: ndk (SOPEG_3107).
Step 3: New starting compound: GDP => dGDP. dGDP + Thioredoxin disulfide + H2O <=> GDP + Thioredoxin (R02019, EC 1.17.4.1). Catalysed by ribonucleoside-diphosphate reductase alpha chain: nrdA; ribonucleoside-diphosphate reductase beta chain: nrdF, nrdB.
Step 4: dGDP <=> dGTP. ATP + dGDP <=> ADP + dGTP (R01857, EC 2.7.4.6). Catalysed by nucleoside-diphosphate kinase: ndk.
Step 5: New starting compound: CDP => dCDP. dCDP + Thioredoxin disulfide + H2O <=> Thioredoxin + CDP (R02024, EC 1.17.4.1). Catalysed by ribonucleoside-diphosphate reductase alpha chain: nrdA; ribonucleoside-diphosphate reductase beta chain: nrdF, nrdB.
Step 6: dCDP <=> dCTP. ATP + dCDP <=> ADP + dCTP (R02326, EC 2.7.4.6). Catalysed by nucleoside-diphosphate kinase: ndk.
Step 7: New starting compound: UDP <=> dUDP. dUDP + Thioredoxin disulfide + H2O <=> Thioredoxin + UDP (R02018, EC 1.17.4.1). Catalysed by ribonucleoside-diphosphate reductase alpha chain: nrdA; ribonucleoside-diphosphate reductase beta chain: nrdF, nrdB.
Step 8: dUDP <=> dUTP. ATP + dUDP <=> ADP + dUTP (R02331, EC 2.7.4.6). Catalysed by nucleoside-diphosphate kinase: ndk.

Pyrimidine deoxyribonucleotide biosynthesis, UDP => dTTP (module M00938, complete in this genome)
Step 1: UDP <=> dUDP. Reaction R02018 (nrdA, nrdF, nrdB), as in step 7 of module M00053.
Step 2: dUDP <=> dUTP. Reaction R02331 (ndk), as in step 8 of module M00053.
Step 3: dUTP => dUMP. dUTP + H2O <=> dUMP + Diphosphate (R02100, EC 3.6.1.23). Catalysed by dUTP diphosphatase: dut (SOPEG_0868).
Step 4: dUMP => dTMP. dUMP + 5,10-Methylenetetrahydrofolate <=> Dihydrofolate + dTMP (R02101, EC 2.1.1.45). Catalysed by thymidylate synthase: thyA (SOPEG_3439).
Step 5: dTMP => dTDP. ATP + dTMP <=> ADP + dTDP (R02094, EC 2.7.4.9). Catalysed by dTMP kinase: tmk (SOPEG_2151).
Step 6: dTDP <=> dTTP. ATP + dTDP <=> ADP + dTTP (R02093, EC 2.7.4.6). Catalysed by nucleoside-diphosphate kinase: ndk.

Guanine ribonucleotide biosynthesis, IMP => GDP,GTP (module M00050, complete in this genome)
Step 1: IMP => Xanthosine 5'-phosphate. IMP + NAD+ + H2O <=> Xanthosine 5'-phosphate + NADH + H+ (R01130, EC 1.1.1.205). Catalysed by IMP dehydrogenase: guaB (SOPEG_3081).
Step 2: Xanthosine 5'-phosphate => GMP. ATP + Xanthosine 5'-phosphate + Ammonia <=> AMP + Diphosphate + GMP (R01230, EC 6.3.5.2). Catalysed by GMP synthase (glutamine-hydrolysing): SOPEG_1411, guaA (SOPEG_3080), SOPEG_3940. Alternatively: ATP + Xanthosine 5'-phosphate + L-Glutamine + H2O <=> AMP + Diphosphate + GMP + L-Glutamate (R01231, EC 6.3.5.2). Catalysed by GMP synthase (glutamine-hydrolysing): SOPEG_1411, guaA, SOPEG_3940.
Step 3: GMP <=> GDP. ATP + GMP <=> ADP + GDP (R00332, EC 2.7.4.8). Catalysed by guanylate kinase: gmk (SOPEG_3337).
Step 4: GDP <=> GTP. ATP + GDP <=> ADP + GTP (R00330, EC 2.7.4.6). Catalysed by nucleoside-diphosphate kinase: ndk.

Pyrimidine ribonucleotide biosynthesis, UMP => UDP/UTP,CDP/CTP (module M00052, complete in this genome)
Step 1: UMP <=> UDP. ATP + UMP <=> ADP + UDP (R00158, EC 2.7.4.22). Catalysed by uridylate kinase: pyrH (SOPEG_3397).
Step 2: UDP <=> UTP. ATP + UDP <=> ADP + UTP (R00156, EC 2.7.4.6). Catalysed by nucleoside-diphosphate kinase: ndk.
Step 3: UTP => CTP. ATP + UTP + Ammonia <=> ADP + Orthophosphate + CTP (R00571, EC 6.3.4.2). Catalysed by CTP synthase: pyrG (SOPEG_1011). Alternatively: ATP + UTP + L-Glutamine + H2O <=> ADP + Orthophosphate + CTP + L-Glutamate (R00573, EC 6.3.4.2). Catalysed by CTP synthase: pyrG.
Step 4: CTP <=> CDP. ATP + CDP <=> ADP + CTP (R00570, EC 2.7.4.6). Catalysed by nucleoside-diphosphate kinase: ndk.

Adenine ribonucleotide biosynthesis, IMP => ADP,ATP (module M00049, complete in this genome)
Step 1: IMP => N6-(1,2-Dicarboxyethyl)-AMP. GTP + IMP + L-Aspartate <=> GDP + Orthophosphate + N6-(1,2-Dicarboxyethyl)-AMP (R01135, EC 6.3.4.4). Catalysed by adenylosuccinate synthase: purA (SOPEG_1217).
Step 2: N6-(1,2-Dicarboxyethyl)-AMP => AMP. N6-(1,2-Dicarboxyethyl)-AMP <=> Fumarate + AMP (R01083, EC 4.3.2.2). Catalysed by adenylosuccinate lyase: purB (SOPEG_2312).
Step 3: AMP <=> ADP. ATP + AMP <=> 2 ADP (R00127, EC 2.7.4.3). Catalysed by adenylate kinase: adk (SOPEG_3975).
Step 4: ADP <=> ATP. ATP + NDP <=> ADP + Nucleoside triphosphate (R00331, EC 2.7.4.6). Catalysed by nucleoside-diphosphate kinase: ndk.

Adenine ribonucleotide degradation, AMP => Urate (module M00958, partly present)
Step 1: AMP => IMP. Reaction R00181. No gene is listed for this step.
Step 2: IMP => Inosine. IMP + H2O <=> Inosine + Orthophosphate (R01126, EC 3.1.3.5). Catalysed by 5'/3'-nucleotidase: surE (SOPEG_1028).
Step 3: From the substrate of step 1: AMP => Adenosine. AMP + H2O <=> Adenosine + Orthophosphate (R00183, EC 3.1.3.5). Catalysed by 5'/3'-nucleotidase: surE.
Step 4: Adenosine => Inosine. Adenosine + H2O <=> Inosine + Ammonia (R01560, EC 3.5.4.4). Catalysed by adenosine deaminase: add (SOPEG_2344); purine-nucleoside/S-methyl-5'-thioadenosine phosphorylase / adenosine deaminase: yfiH (SOPEG_0753).
Step 5: Inosine <=> Hypoxanthine. Inosine + Orthophosphate <=> Hypoxanthine + alpha-D-Ribose 1-phosphate (R01863, EC 2.4.2.1). Catalysed by purine-nucleoside phosphorylase: deoD (SOPEG_1284); purine-nucleoside/S-methyl-5'-thioadenosine phosphorylase / adenosine deaminase: yfiH; purine/pyrimidine-nucleoside phosphorylase: yaiE2 (SOPEG_3185).
Step 6: Hypoxanthine => Xanthine. Reaction R01768 or R01769. No gene is listed for this step.
Step 7: Xanthine => Urate. Reaction R02103 or R02107. No gene is listed for this step.

Guanine ribonucleotide degradation, GMP => Urate (module M00959, partly present)
Step 1: GMP => Guanosine. GMP + H2O <=> Guanosine + Orthophosphate (R01227, EC 3.1.3.5). Catalysed by 5'/3'-nucleotidase: surE.
Step 2: Guanosine <=> Guanine. Guanosine + Orthophosphate <=> Guanine + alpha-D-Ribose 1-phosphate (R02147, EC 2.4.2.1). Catalysed by purine-nucleoside phosphorylase: deoD; purine-nucleoside/S-methyl-5'-thioadenosine phosphorylase / adenosine deaminase: yfiH; purine/pyrimidine-nucleoside phosphorylase: yaiE2.
Step 3: Guanine => Xanthine. Reaction R01676. No gene is listed for this step.
Step 4: Xanthine => Urate. Reaction R02103 or R02107. No gene is listed for this step.

Further reactions
AMP => Adenine. AMP + H2O <=> Adenine + D-Ribose 5-phosphate (R00182, EC 3.2.2.4). Catalysed by pyrimidine/purine-5'-nucleotide nucleosidase: ygdH (SOPEG_3409).
Adenine <=> AMP. AMP + Diphosphate <=> Adenine + 5-Phospho-alpha-D-ribose 1-diphosphate (R00190, EC 2.4.2.7). Catalysed by adenine phosphoribosyltransferase: apt (SOPEG_3980).
Hypoxanthine => IMP. IMP + Diphosphate <=> Hypoxanthine + 5-Phospho-alpha-D-ribose 1-diphosphate (R01132, EC 2.4.2.8). Catalysed by hypoxanthine phosphoribosyltransferase: hpt (SOPEG_0940).
GMP => IMP. IMP + Ammonia + NADP+ <=> GMP + NADPH + H+ (R01134, EC 1.7.1.7). Catalysed by GMP reductase: guaC (SOPEG_2051).
dGTP => Deoxyguanosine. dGTP + H2O <=> Deoxyguanosine + Triphosphate (R01856, EC 3.1.5.1). Catalysed by dGTPase: dgt (SOPEG_0994).
dGMP => Deoxyguanosine. dGMP + H2O <=> Deoxyguanosine + Orthophosphate (R01968, EC 3.1.3.5, 3.1.3.89). Catalysed by 5'/3'-nucleotidase: surE; 5'-deoxynucleotidase: yfbR (SOPEG_2852).
Deoxyguanosine <=> Guanine. Deoxyguanosine + Orthophosphate <=> Guanine + 2-Deoxy-D-ribose 1-phosphate (R01969, EC 2.4.2.1). Catalysed by purine-nucleoside phosphorylase: deoD.
Guanine => GMP. GMP + Diphosphate <=> Guanine + 5-Phospho-alpha-D-ribose 1-diphosphate (R01229, EC 2.4.2.22, 2.4.2.8). Catalysed by hypoxanthine phosphoribosyltransferase: hpt; xanthine phosphoribosyltransferase: gpt (SOPEG_0809).
dGMP <=> dGDP. ATP + dGMP <=> ADP + dGDP (R02090, EC 2.7.4.8). Catalysed by guanylate kinase: gmk.
CMP => Cytosine. CMP + H2O <=> Cytosine + D-Ribose 5-phosphate (R00510, EC 3.2.2.10). Catalysed by pyrimidine/purine-5'-nucleotide nucleosidase: ygdH.
Uracil => UMP. UMP + Diphosphate <=> Uracil + 5-Phospho-alpha-D-ribose 1-diphosphate (R00966, EC 2.4.2.9). Catalysed by uracil phosphoribosyltransferase: upp (SOPEG_3022).
UMP => Uridine. UMP + H2O <=> Uridine + Orthophosphate (R00963, EC 3.1.3.5). Catalysed by 5'/3'-nucleotidase: surE.
UMP => Uracil. UMP + H2O <=> Uracil + D-Ribose 5-phosphate (R12955, EC 3.2.2.10). Catalysed by pyrimidine/purine-5'-nucleotide nucleosidase: ygdH.
Uridine <=> Uracil. Uridine + Orthophosphate <=> Uracil + alpha-D-Ribose 1-phosphate (R01876, EC 2.4.2.2, 2.4.2.3). Catalysed by uridine phosphorylase: udp (SOPEG_3622); purine/pyrimidine-nucleoside phosphorylase: yaiE2.
CMP => Cytidine. CMP + H2O <=> Cytidine + Orthophosphate (R00511, EC 3.1.3.5). Catalysed by 5'/3'-nucleotidase: surE.
CMP <=> CDP. ATP + CMP <=> ADP + CDP (R00512, EC 2.7.4.25). Catalysed by CMP/dCMP kinase: cmk (SOPEG_2047).
Cytidine => Uridine. Cytidine + H2O <=> Uridine + Ammonia (R01878, EC 3.5.4.5). Catalysed by cytidine deaminase: cdd (SOPEG_2738).
Cytidine <=> Cytosine. Cytidine + Orthophosphate <=> Cytosine + alpha-D-Ribose 1-phosphate (R02296, EC 2.4.2.2). Catalysed by purine/pyrimidine-nucleoside phosphorylase: yaiE2.
dUMP => dUDP. ATP + dUMP <=> ADP + dUDP (R02098, EC 2.7.4.9). Catalysed by dTMP kinase: tmk.
dUMP => Deoxyuridine. dUMP + H2O <=> Deoxyuridine + Orthophosphate (R02102, EC 3.1.3.5, 3.1.3.89). Catalysed by 5'/3'-nucleotidase: surE; 5'-deoxynucleotidase: yfbR.
dCMP => Deoxycytidine. dCMP + H2O <=> Deoxycytidine + Orthophosphate (R01664, EC 3.1.3.5, 3.1.3.89). Catalysed by 5'/3'-nucleotidase: surE; 5'-deoxynucleotidase: yfbR.
dCMP <=> dCDP. ATP + dCMP <=> ADP + dCDP (R01665, EC 2.7.4.25). Catalysed by CMP/dCMP kinase: cmk.
Deoxycytidine => Deoxyuridine. Deoxycytidine + H2O <=> Deoxyuridine + Ammonia (R02485, EC 3.5.4.5). Catalysed by cytidine deaminase: cdd.
dCTP => dUTP. dCTP + H2O <=> dUTP + Ammonia (R02325, EC 3.5.4.13). Catalysed by dCTP deaminase: dcd (SOPEG_2726).
dTMP => Thymidine. dTMP + H2O <=> Thymidine + Orthophosphate (R01569, EC 3.1.3.5, 3.1.3.89). Catalysed by 5'/3'-nucleotidase: surE; 5'-deoxynucleotidase: yfbR.
dTMP => Thymine. dTMP + H2O <=> Thymine + 2-Deoxy-D-ribose 1-phosphate (R12956, EC 3.2.2.10). Catalysed by pyrimidine/purine-5'-nucleotide nucleosidase: ygdH.
Thymidine <=> Thymine. Thymidine + Orthophosphate <=> Thymine + 2-Deoxy-D-ribose 1-phosphate (R01570, EC 2.4.2.2). Catalysed by purine/pyrimidine-nucleoside phosphorylase: yaiE2.
dTTP => dTMP. dTTP + H2O <=> dTMP + Diphosphate (R11323, EC 3.6.1.9). Catalysed by nucleoside triphosphate diphosphatase: mazG (SOPEG_1010).
Adenosine <=> Adenine. Adenosine + Orthophosphate <=> Adenine + alpha-D-Ribose 1-phosphate (R01561, EC 2.4.2.1). Catalysed by purine-nucleoside phosphorylase: deoD; purine-nucleoside/S-methyl-5'-thioadenosine phosphorylase / adenosine deaminase: yfiH; purine/pyrimidine-nucleoside phosphorylase: yaiE2.
Xanthine => Xanthosine 5'-phosphate. Xanthosine 5'-phosphate + Diphosphate <=> Xanthine + 5-Phospho-alpha-D-ribose 1-diphosphate (R02142, EC 2.4.2.22, 2.4.2.8). Catalysed by hypoxanthine phosphoribosyltransferase: hpt; xanthine phosphoribosyltransferase: gpt.
Xanthosine 5'-phosphate => Xanthosine. Xanthosine 5'-phosphate + H2O <=> Xanthosine + Orthophosphate (R02719, EC 3.1.3.5). Catalysed by 5'/3'-nucleotidase: surE.
Xanthosine <=> Xanthine. Xanthosine + Orthophosphate <=> Xanthine + alpha-D-Ribose 1-phosphate (R02297, EC 2.4.2.1). Catalysed by purine-nucleoside phosphorylase: deoD; purine/pyrimidine-nucleoside phosphorylase: yaiE2.
ATP => AMP. ATP + H2O <=> AMP + Diphosphate (R00087, EC 3.6.1.9). Catalysed by nucleoside triphosphate diphosphatase: mazG.
GTP => GMP. GTP + H2O <=> GMP + Diphosphate (R00426, EC 3.6.1.9). Catalysed by nucleoside triphosphate diphosphatase: mazG.
UTP => UMP. UTP + H2O <=> UMP + Diphosphate (R00662, EC 3.6.1.9, 3.6.1.-). Catalysed by nucleoside triphosphate diphosphatase: mazG; UTP pyrophosphatase: SOPEG_3151.
CTP => CMP. CTP + H2O <=> CMP + Diphosphate (R00515, EC 3.6.1.9). Catalysed by nucleoside triphosphate diphosphatase: mazG.
XTP => Xanthosine 5'-phosphate. XTP + H2O <=> Xanthosine 5'-phosphate + Diphosphate (R02720, EC 3.6.1.66). Catalysed by XTP/dITP diphosphohydrolase: rdgB (SOPEG_3861).
dIDP <=> dITP. ATP + dIDP <=> ADP + dITP (R03530, EC 2.7.4.6). Catalysed by nucleoside-diphosphate kinase: ndk.
dITP => 2'-Deoxyinosine 5'-phosphate. dITP + H2O <=> 2'-Deoxyinosine 5'-phosphate + Diphosphate (R03531, EC 3.6.1.66). Catalysed by XTP/dITP diphosphohydrolase: rdgB.
2'-Deoxyinosine 5'-phosphate => Deoxyinosine. 2'-Deoxyinosine 5'-phosphate + H2O <=> Deoxyinosine + Orthophosphate (R12958, EC 3.1.3.5, 3.1.3.89). Catalysed by 5'/3'-nucleotidase: surE; 5'-deoxynucleotidase: yfbR.
Deoxyinosine <=> Hypoxanthine. Deoxyinosine + Orthophosphate <=> Hypoxanthine + 2-Deoxy-D-ribose 1-phosphate (R02748, EC 2.4.2.1). Catalysed by purine-nucleoside phosphorylase: deoD.
IDP <=> ITP. ATP + IDP <=> ADP + ITP (R00722, EC 2.7.4.6). Catalysed by nucleoside-diphosphate kinase: ndk.
dAMP <=> dADP. ATP + dAMP <=> ADP + dADP (R01547, EC 2.7.4.3). Catalysed by adenylate kinase: adk.
dAMP => Deoxyadenosine. dAMP + H2O <=> Deoxyadenosine + Orthophosphate (R02088, EC 3.1.3.5, 3.1.3.89). Catalysed by 5'/3'-nucleotidase: surE; 5'-deoxynucleotidase: yfbR.
Deoxyadenosine => Deoxyinosine. Deoxyadenosine + H2O <=> Deoxyinosine + Ammonia (R02556, EC 3.5.4.4). Catalysed by adenosine deaminase: add.
Deoxyadenosine <=> Adenine. Deoxyadenosine + Orthophosphate <=> Adenine + 2-Deoxy-D-ribose 1-phosphate (R02557, EC 2.4.2.1). Catalysed by purine-nucleoside phosphorylase: deoD.

Modules complete in this genome
Adenine ribonucleotide biosynthesis, IMP => ADP,ATP (M00049)
Guanine ribonucleotide biosynthesis, IMP => GDP,GTP (M00050)
Pyrimidine ribonucleotide biosynthesis, UMP => UDP/UTP,CDP/CTP (M00052)
Deoxyribonucleotide biosynthesis, ADP/GDP/CDP/UDP => dATP/dGTP/dCTP/dUTP (M00053)
Pyrimidine deoxyribonucleotide biosynthesis, UDP => dTTP (M00938)
